One subsystem of AGORA2 Salmonella enterica subsp enterica serovar Enteritidis str 77 2659, a genome-scale metabolic model of Salmonella enterica subsp enterica serovar Enteritidis str 77 2659, version 2.01: 17 reactions and 15 genes.

1. ATP phosphoribosyltransferase, EC 2.4.2.17
   ATP + 5-Phospho-alpha-D-ribose 1-diphosphate -> Diphosphate + 1-(5-Phosphoribosyl)-ATP  (cytosol)
   Genes: 926035.3.3091_1.peg

2. phosphoribosyl-ATP pyrophosphatase, EC 3.6.1.31
   H2O + 1-(5-Phosphoribosyl)-ATP -> H+ + Diphosphate + 1-(5-Phosphoribosyl)-AMP  (cytosol)
   Genes: 926035.3.3098_5_4.peg

3. phosphoribosyl-AMP cyclohydrolase, EC 3.5.4.19
   H2O + 1-(5-Phosphoribosyl)-AMP -> 1-(5-Phosphoribosyl)-5-[(5-phosphoribosylamino)methylideneamino]imidazole-4-carboxamide  (cytosol)
   Genes: 926035.3.3098_5_4.peg

4. 1-(5-phosphoribosyl)-5-[(5-phosphoribosylamino)methylideneamino)imidazole-4-carboxamide isomerase, EC 5.3.1.16
   1-(5-Phosphoribosyl)-5-[(5-phosphoribosylamino)methylideneamino]imidazole-4-carboxamide <-> 5-[(5-phospho-1-deoxyribulos-1-ylamino)methylideneamino]-1-(5-phosphoribosyl)imidazole-4-carboxamide  (cytosol)
   Genes: 926035.3.3096_6.peg

5. Imidazole-glycerol-3-phosphate synthase, EC 2.4.2.-
   L-glutamine + 5-[(5-phospho-1-deoxyribulos-1-ylamino)methylideneamino]-1-(5-phosphoribosyl)imidazole-4-carboxamide -> 5-Amino-1-(5-Phospho-D-ribosyl)imidazole-4-carboxamide + D-erythro-1-(Imidazol-4-yl)glycerol 3-phosphate + L-glutamate + H+  (cytosol)
   Genes: 926035.3.3095_7.peg

6. imidazoleglycerol-phosphate dehydratase, EC 4.2.1.19
   D-erythro-1-(Imidazol-4-yl)glycerol 3-phosphate -> H2O + 3-(Imidazol-4-yl)-2-oxopropyl phosphate  (cytosol)
   Genes: 926035.3.3094_11_8.peg

7. Histidinol-phosphate aminotransferase (EC 2.6.1.9)
   2-Oxoglutarate + L-Histidinol phosphate <-> L-glutamate + 3-(Imidazol-4-yl)-2-oxopropyl phosphate  (cytosol)
   Genes: 926035.3.3093_9.peg

8. histidinol-phosphatase, EC 3.1.3.15
   H2O + L-Histidinol phosphate -> L-Histidinol + phosphate  (cytosol)
   Genes: 926035.3.3094_11_8.peg

9. histidinol dehydrogenase, EC 1.1.1.23
   H2O + L-Histidinol + 2 NAD+ -> 3 H+ + L-histidine + 2 NADH  (cytosol)
   Genes: 926035.3.3092_15.peg

10. Histidase, EC 4.3.1.3
   L-histidine -> Ammonium + Urocanate  (cytosol)
   Genes: SEEE2659_RS43040

11. Urocanase, EC 4.2.1.49
   H2O + Urocanate -> 4-Imidazolone-5-propanoate  (cytosol)
   Genes: SEEE2659_RS43035

12. Imidazolonepropionase, EC 3.5.2.7
   4-Imidazolone-5-propanoate + H2O -> N-Formimidoyl-L-glutamate + H+  (cytosol)
   Genes: SEEE2659_RS43020

13. formimidoylglutamase, EC 3.5.3.8
   N-Formimidoyl-L-glutamate + H2O + H+ -> Formamide + L-glutamate  (cytosol)
   Genes: SEEE2659_RS43025

14. L-histidinol:NAD+ oxidoreductase
   L-Histidinol + NAD+ <-> H+ + L-Histidinal + NADH  (cytosol)
   Genes: SEEE2659_RS38285

15. L-histidinal:NAD+ oxidoreductase
   H2O + L-Histidinal + NAD+ -> 2 H+ + L-histidine + NADH  (cytosol)
   Genes: SEEE2659_RS38285

16. Imidazole Acetaldeyde Dehydrogenase, EC 1.2.1.3
   H2O + imidazole-4-acetaldehyde + NAD+ -> 2 H+ + imidazol-4-ylacetate + NADH  (cytosol)
   Genes: SEEE2659_RS35850

17. iad[c] amidohydrolase, EC 3.5.1.4
   H2O + Indole-3-acetamide -> indole-3-acetate + Ammonium  (cytosol)
   Genes: SEEE2659_RS45645 or SEEE2659_RS44095

Genes: 926035.3.3091_1.peg, SEEE2659_RS43025, SEEE2659_RS43040, 926035.3.3092_15.peg, SEEE2659_RS38285, 926035.3.3094_11_8.peg, 926035.3.3093_9.peg, 926035.3.3095_7.peg, SEEE2659_RS35850, SEEE2659_RS45645, SEEE2659_RS44095, SEEE2659_RS43020, 926035.3.3098_5_4.peg, 926035.3.3096_6.peg, SEEE2659_RS43035

Subsystem: Histidine metabolism